One subsystem of AGORA2 Klebsiella pneumoniae subsp pneumoniae 12 3578, a genome-scale metabolic model of Klebsiella pneumoniae subsp pneumoniae 12 3578, version 2.01: 10 reactions and 4 genes.
Reactions are grouped by the subsystem they have in other AGORA2 strains.

1. 2-fluorobenzoate,NADH:oxygen oxidoreductase (1,2-hydroxylating)
   2-Fluorobenzoate + H+ + NADH + O2 -> 2-Fluorocyclohexadiene-cis,cis-1,2-diol-1-carboxylate + NAD+  (cytoplasm)
   Genes: WP_004151769.1

2. 2-fluorobenzoate,NADH:oxygen oxidoreductase (1,2-hydroxylating)
   2-Fluorobenzoate + H+ + NADH + O2 -> 6-Fluorocyclohexadiene-cis,cis-1,2-diol-1-carboxylate + NAD+  (cytoplasm)
   Genes: WP_004151769.1

3. 3-fluorobenzoate,NADH:oxygen oxidoreductase (1,2-hydroxylating)
   3-Fluorobenzoate + H+ + NADH + O2 -> 3-Fluorocyclohexadiene-cis,cis-1,2-diol-1-carboxylate + NAD+  (cytoplasm)
   Genes: WP_004151769.1

4. 3-fluorocyclohexadiene-cis,cis-1,2-diol-1-carboxylate:NAD+oxidoreductase (decarboxylating)
   3-Fluorocyclohexadiene-cis,cis-1,2-diol-1-carboxylate + NAD+ -> 3-Fluorocatechol + CO2 + NADH  (cytoplasm)
   Genes: WP_017899058.1

5. 3-fluorocatechol:oxygen 1,2-oxidoreductase
   3-Fluorocatechol + O2 <-> 2-Fluoro-cis,cis-muconate + 2 H+  (cytoplasm)
   Genes: J175_RS0118725 or WP_017900514.1

6. 3-fluorobenzoate,NADH:oxygen oxidoreductase (1,2-hydroxylating)
   3-Fluorobenzoate + H+ + NADH + O2 -> 5-Fluorocyclohexadiene-cis,cis-1,2-diol-1-carboxylate + NAD+  (cytoplasm)
   Genes: WP_004151769.1

7. 5-Fluorocyclohexadiene-cis,cis-1,2-diol-1-carboxylate:NAD+oxidoreductase (decarboxylating)
   5-Fluorocyclohexadiene-cis,cis-1,2-diol-1-carboxylate + NAD+ <-> 4-Fluorocatechol + CO2 + NADH  (cytoplasm)
   Genes: WP_017899058.1

8. 4-fluorocyclohexadiene-cis,cis-1,2-diol-1-carboxylate:NAD+oxidoreductase (decarboxylating)
   4-Fluorocyclohexadiene-cis,cis-1,2-diol-1-carboxylate + NAD+ <-> 4-Fluorocatechol + CO2 + NADH  (cytoplasm)
   Genes: WP_017899058.1

9. 4-fluorocatechol:oxygen 1,2-oxidoreductase
   4-Fluorocatechol + O2 <-> 3-Fluoro-cis,cis-muconate + 2 H+  (cytoplasm)
   Genes: J175_RS0118725 or WP_017900514.1

10. 4-fluorobenzoate,NADH:oxygen oxidoreductase (1,2-hydroxylating)
   4-Fluorobenzoate + H+ + NADH + O2 -> 4-Fluorocyclohexadiene-cis,cis-1,2-diol-1-carboxylate + NAD+  (cytoplasm)
   Genes: WP_004151769.1

Genes: WP_004151769.1, WP_017899058.1, J175_RS0118725, WP_017900514.1

Subsystem: Fluorobenzoate degradation